AGORA2 Bifidobacterium animalis lactis BB 12: NAD metabolism
Organism: Bifidobacterium animalis lactis BB 12
10 reactions and 13 genes.

1. NAD Kinase, EC 2.7.1.23
   ATP + NAD+ => ADP + H+ + NADP+  (cytosol)
   Genes: 552531.5.peg.1243

2. NAD kinase (dTTP), EC 2.7.1.23
   dTTP + NAD+ => dTDP + H+ + NADP+  (cytosol)
   Genes: 552531.5.peg.1243

3. NAD(P) transhydrogenase (B-specific), EC 1.6.1.1
   NAD+ + NADPH <=> NADH + NADP+  (cytosol)
   Genes: (552531.5.peg.1402 or 552531.5.peg.1401) or 552531.5.peg.1400

4. NAD(P) transhydrogenase, EC 1.6.1.1
   2 H+ [extracellular space] + NADH [cytosol] + NADP+ [cytosol] => 2 H+ [cytosol] + NAD+ [cytosol] + NADPH [cytosol]
   Genes: 552531.5.peg.1400 and (552531.5.peg.1402 or 552531.5.peg.1401)

5. NAD synthase (nh3), EC 6.3.1.5, 6.3.5.1
   ATP + Deamino-NAD+ + Ammonium => AMP + H+ + NAD+ + Diphosphate  (cytosol)
   Genes: 552531.3.1561.peg or 552531.3.438.peg or 552531.3.439.peg

6. NAD Synthase (Glutamine-Hydrolysing), EC 6.3.5.1
   ATP + Deamino-NAD+ + L-glutamine + H2O => AMP + L-glutamate + H+ + NAD+ + Diphosphate  (cytosol)
   Genes: 552531.5.peg.1588 or 552531.5.peg.443 or 552531.5.peg.442

7. NAPRTase, EC 2.4.2.11
   H+ + Nicotinate + 5-Phospho-alpha-D-ribose 1-diphosphate => Nicotinate D-ribonucleotide + Diphosphate  (cytosol)
   Genes: 552531.5.peg.789

8. Nicotinate-Nucleotide Adenylyltransferase, EC 2.7.7.1, 2.7.7.18
   ATP + H+ + Nicotinate D-ribonucleotide => Deamino-NAD+ + Diphosphate  (cytosol)
   Genes: 552531.3.1236.peg

9. Nicotinate-nucleotide dimethylbenzimidazole phosphoribosyltransferase, EC 2.4.2.21
   5,6-Dimethylbenzimidazole + Nicotinate D-ribonucleotide => N1-(5-Phospho-alpha-D-ribosyl)-5,6-dimethylbenzimidazole + H+ + Nicotinate  (cytosol)

10. Nicotinate D-Ribonucleotide Phosphohydrolase, EC 3.1.3.-, 3.1.3.5
   H2O + Nicotinate D-ribonucleotide => Nicotinate D-ribonucleoside + phosphate  (cytosol)
   Genes: 552531.5.peg.971